Pathway: Vancomycin resistance - Clostridium botulinum E3
KEGG pathway cbt01502
Organism: Clostridium botulinum E3 (Prokaryotes > Bacteria > Clostridia > Clostridium)
The steps and any description are KEGG's general ones. This genome's genes are matched to them by orthology.
Class: Human Diseases > Drug resistance: antimicrobial

Interactions and regulation (reference wiring, genes placed by orthology):
Key: -> activation, -| inhibition, => induced expression, =| repressed expression, --- binding, -+- dissociation, ..> indirect effect, -/- lost interaction, ... state change.
Vancomycin is linked to CLH_2299 [vanSB] (relation type not given)

Genes:
CLH_2299: two-component sensor histidine kinase [K18345; EC 2.7.13.3]
ddlB (CLH_2823): D-alanine--D-alanine ligase [K01921; EC 6.3.2.4]
alr (CLH_1486): alanine racemase [K01775; EC 5.1.1.1]
CLH_2209: UDP-N-acetylmuramoyl-tripeptide--D-alanyl-D-alanine ligase [K01929; EC 6.3.2.10]
mraY (CLH_2208): phospho-N-acetylmuramoyl-pentapeptide-transferase [K01000; EC 2.7.8.13]
murG (CLH_0754): undecaprenyldiphospho-muramoylpentapeptide beta-N-acetylglucosaminyltransferase [K02563; EC 2.4.1.227]
CLH_2822: regulatory protein VanR
